Path2Models BMID000000140256: Galactose metabolism
Organism: Streptococcus agalactiae serotype Ia (strain ATCC 27591 / A909 / CDC SS700)
27 reactions and 35 genes.
The model assigns no subsystems; reactions are grouped by the KEGG pathway of their KEGG reaction, so a group may be only a fragment of its pathway. Arrows are two-way because the pipeline did not curate directions.

1. alpha-D-Glucose 1-phosphate 1,6-phosphomutase, EC 5.4.2.10, 5.4.2.2, 5.4.2.5, 5.4.2.6, 5.4.2.8
   alpha-D-glucose 6-phosphate(2-) <-> alpha-D-glucose 1-phosphate(2-)  (intracellular)
   Genes: SAK_1155 or MetaCyc_GHD7_594_MONOMER or MetaCyc_GHD7_1156_MONOMER

2. UTP:alpha-D-glucose-1-phosphate uridylyltransferase, EC 2.7.7.9
   H(+) + diphosphate(3-) + UDP-D-glucose(2-) <-> H(+) + UTP (3-) + alpha-D-glucose 1-phosphate(2-)  (intracellular)
   Genes: SAK_0479 or MetaCyc_GHD7_479_MONOMER

3. UDP-glucose:alpha-D-galactose-1-phosphate uridylyltransferase, EC 2.7.7.12
   alpha-D-galactose 1-phosphate(2-) + UDP-D-glucose(2-) <-> alpha-D-glucose 1-phosphate(2-) + UDP-alpha-D-galactose  (intracellular)
   Genes: SAK_0537 or MetaCyc_GHD7_537_MONOMER

4. UDP-glucose 4-epimerase, EC 5.1.3.2
   UDP-D-glucose(2-) <-> UDP-alpha-D-galactose  (intracellular)
   Genes: SAK_0538 or SAK_1882 or MetaCyc_GHD7_538_MONOMER or MetaCyc_GHD7_1883_MONOMER

5. UTP:alpha-D-galactose-1-phosphate uridylyltransferase, EC 2.7.7.10
   H(+) + diphosphate(3-) + UDP-alpha-D-galactose <-> H(+) + UTP (3-) + alpha-D-galactose 1-phosphate(2-)  (intracellular)
   Genes: SAK_0537

6. UTP:D-Tagatose 6-phosphate 1-phosphotransferase, EC 2.7.1.11
   2 H(+) + D-tagatose 1,6-bisphosphate + UDP <-> UTP (3-) + D-tagatofuranose 6-phosphate(2-)  (intracellular)
   Genes: SAK_1036 or SAK_1888

7. ATP:D-tagatose-6-phosphate 1-phosphotransferase, EC 2.7.1.11, 2.7.1.144, 2.7.1.145, 2.7.1.56
   H(+) + D-tagatose 1,6-bisphosphate + ADP <-> ATP + D-tagatofuranose 6-phosphate(2-)  (intracellular)
   Genes: SAK_1888 or SAK_1036 or MetaCyc_GHD7_1889_MONOMER

8. CTP:D-Tagatose 6-phosphate 1-phosphotransferase, EC 2.7.1.11
   2 H(+) + D-tagatose 1,6-bisphosphate + CDP <-> CTP(3-) + D-tagatofuranose 6-phosphate(2-)  (intracellular)
   Genes: SAK_1036 or SAK_1888

9. ITP:D-Tagatose 6-phosphate 1-phosphotransferase, EC 2.7.1.11
   2 H(+) + D-tagatose 1,6-bisphosphate + IDP <-> ITP(3-) + D-tagatofuranose 6-phosphate(2-)  (intracellular)
   Genes: SAK_1036 or SAK_1888

10. D-Galactose 6-phosphate ketol-isomerase, EC 5.3.1.26
   D-tagatofuranose 6-phosphate(2-) <-> D-galactose 6-phosphate  (intracellular)
   Genes: SAK_1889 or SAK_1890 or MetaCyc_GHD7_1890_MONOMER or MetaCyc_GHD7_1891_MONOMER

11. Lactose 6-phosphate 6-phosphogalactohydrolase, EC 3.2.1.85
   H2O + lactose 6-phosphate <-> beta-D-glucose + D-galactose 6-phosphate  (intracellular)
   Genes: MetaCyc_GHD7_917_MONOMER

12. UDP-D-galactopyranose furanomutase, EC 5.4.99.9
   UDP-alpha-D-galactose <-> UDP-alpha-D-galactofuranose  (intracellular)

13. ATP:alpha-D-glucose 6-phosphotransferase, EC 2.7.1.1, 2.7.1.2
   H(+) + alpha-D-glucose 6-phosphate(2-) + ADP <-> ATP + alpha-D-glucose  (intracellular)
   Genes: SAK_0573

14. alpha-D-Glucose 6-phosphate phosphohydrolase, EC 3.1.3.9
   H2O + alpha-D-glucose 6-phosphate(2-) <-> phosphate + alpha-D-glucose  (intracellular)
   Genes: SAK_0573

15. Protein-N(pai)-phosphohistidine:sugar N(pai)-phosphotransferase, EC 2.7.1.69
   2 H(+) + galactitol 1-phosphate + Protein histidine <-> galactitol + Protein N(pi)-phospho-L-histidine  (intracellular)
   Genes: SAK_0524 or SAK_0525 or SAK_0526 or SAK_0528 or SAK_0529 or SAK_0530 or SAK_1825 or SAK_1893 or SAK_1894 or SAK_1895

16. D-tagatose 1,6-bisphosphate D-glyceraldehyde-3-phosphate-lyase (glycerone-phosphate-forming), EC 4.1.2.40
   D-tagatose 1,6-bisphosphate <-> D-glyceraldehyde 3-phosphate + glycerone phosphate  (intracellular)
   Genes: SAK_1887 or MetaCyc_GHD7_1888_MONOMER

17. Raffinose galactohydrolase, EC 3.2.1.22
   H2O + raffinose <-> sucrose + D-galactopyranose  (intracellular)
   Genes: SAK_0535

18. R03634, EC 3.2.1.22
   raffinose + D-galactopyranose <-> stachyose + H2O  (intracellular)
   Genes: SAK_0535

19. Stachyose fructohydrolase, EC 3.2.1.26
   stachyose + H2O <-> beta-D-fructofuranose + manninotriose  (intracellular)
   Genes: SAK_1703

20. R05549, EC 3.2.1.22
   melibiose + D-galactopyranose <-> manninotriose + H2O  (intracellular)
   Genes: SAK_0535

21. Raffinose fructohydrolase, EC 3.2.1.26
   H2O + raffinose <-> melibiose + beta-D-fructofuranose  (intracellular)
   Genes: SAK_1703

22. melibiose galactohydrolase, EC 3.2.1.20, 3.2.1.22
   melibiose + H2O <-> D-glucopyranose + D-galactopyranose  (intracellular)
   Genes: SAK_0535

23. Galactosylglycerol galactohydrolase, EC 3.2.1.22
   H2O + 3-beta-D-galactosyl-sn-glycerol <-> alditol + D-galactopyranose  (intracellular)
   Genes: SAK_0535

24. Epimelibiose galactohydrolase, EC 3.2.1.22
   H2O + Epimelibiose <-> D-mannopyranose + D-galactopyranose  (intracellular)
   Genes: SAK_0535

25. Melibiitol galactohydrolase, EC 3.2.1.22
   H2O + 1-O-β-D-glucopyranosyl-D-mannitol <-> D-glucitol + D-galactopyranose  (intracellular)
   Genes: SAK_0535

26. 3-O-alpha-D-Galactosyl-1D-myo-inositol galactohydrolase, EC 3.2.1.22
   H2O + alpha-D-galactosyl-(1->3)-1D-myo-inositol <-> myo-inositol + D-galactopyranose  (intracellular)
   Genes: SAK_0535

27. N-acetyl-D-galactosamine 6-phosphate amidohydrolase, EC 3.5.1.25
   H2O + N-acetyl-D-galactosamine 6-phosphate <-> acetate + D-galactosamine 6-phosphate  (intracellular)
   Genes: MetaCyc_GHD7_338_MONOMER